AGORA2 Enterococcus faecalis B1249: Pyrimidine synthesis
Organism: Enterococcus faecalis B1249
22 reactions and 15 genes.

1. Carbamoyl-Phosphate Synthase (Glutamine-Hydrolysing), EC 6.3.5.5
   2 ATP + L-glutamine + H2O + Bicarbonate → 2 ADP + Carbamoyl phosphate + L-glutamate + 2 H+ + phosphate  (cytosol)
   Genes: 1157380.3.1961_1.peg or 1157380.3.1962_4.peg

2. aspartate carbamoyltransferase, EC 2.1.3.2
   L-aspartate + Carbamoyl phosphate → N-Carbamoyl-L-aspartate + H+ + phosphate  (cytosol)
   Genes: 1157380.3.1964_5.peg

3. Dihydroorotase, EC 3.5.2.3
   (S)-dihydroorotate + H2O ⇌ N-Carbamoyl-L-aspartate + H+  (cytosol)
   Genes: 1157380.3.1963_6.peg

4. CTP Synthase (Glutamine), EC 6.3.4.2
   ATP + L-glutamine + H2O + UTP → ADP + CTP + L-glutamate + 2 H+ + phosphate  (cytosol)
   Genes: 1157380.3.1417_19.peg

5. Fumarate dependent DHORD, EC 1.3.98.1
   (S)-dihydroorotate + Fumarate → Orotate + Succinate  (cytosol)
   Genes: 1157380.3.582_9.peg

6. Orotidine-5-phosphate pyrophosphate phosphoribosyltransferase, EC 2.4.2.10
   Orotate + 5-Phospho-alpha-D-ribose 1-diphosphate → Orotidine 5-phosphate + Diphosphate  (cytosol)
   Genes: 1157380.3.1957_13.peg

7. Orotidine-5-Phosphate Decarboxylase, EC 4.1.1.23
   H+ + Orotidine 5-phosphate → CO2 + UMP  (cytosol)
   Genes: 1157380.3.1958_14.peg

8. Uridine Kinase (ATP:Uridine), EC 2.7.1.213, 2.7.1.48
   ATP + Uridine → ADP + H+ + UMP  (cytosol)
   Genes: SO3_RS10295

9. cytidine kinase (dCTP:Cytidine), EC 2.7.1.48
   Cytidine + dCTP → CMP + dCDP + H+  (cytosol)
   Genes: SO3_RS10295

10. cytidine kinase (dUTP:Cytidine), EC 2.7.1.48
   Cytidine + dUTP → CMP + dUDP + H+  (cytosol)
   Genes: SO3_RS10295

11. cytidine kinase (dATP:Cytidine), EC 2.7.1.48
   Cytidine + dATP → CMP + dADP + H+  (cytosol)
   Genes: SO3_RS10295

12. cytidine kinase (dGTP:Cytidine), EC 2.7.1.48
   Cytidine + dGTP → CMP + dGDP + H+  (cytosol)
   Genes: SO3_RS10295

13. cytidine kinase (dTTP:Cytidine), EC 2.7.1.48
   Cytidine + dTTP → CMP + dTDP + H+  (cytosol)
   Genes: SO3_RS10295

14. uridine kinase (GTP:Uridine), EC 2.7.1.48
   GTP + Uridine → GDP + H+ + UMP  (cytosol)
   Genes: SO3_RS10295

15. uridine kinase (ITP:Uridine), EC 2.7.1.48
   ITP(3-) + Uridine → H+ + IDP(3-) + UMP  (cytosol)
   Genes: SO3_RS10295

16. uridine kinase (UTP:Uridine), EC 2.7.1.48
   Uridine + UTP → H+ + UDP + UMP  (cytosol)
   Genes: SO3_RS10295

17. uridine kinase (dCTP:Uridine), EC 2.7.1.48
   dCTP + Uridine → dCDP + H+ + UMP  (cytosol)
   Genes: SO3_RS10295

18. uridine kinase (dUTP:Uridine), EC 2.7.1.48
   dUTP + Uridine → dUDP + H+ + UMP  (cytosol)
   Genes: SO3_RS10295

19. uridine kinase (dATP:Uridine), EC 2.7.1.48
   dATP + Uridine → dADP + H+ + UMP  (cytosol)
   Genes: SO3_RS10295

20. uridine kinase (dGTP:Uridine), EC 2.7.1.48
   dGTP + Uridine → dGDP + H+ + UMP  (cytosol)
   Genes: SO3_RS10295

21. uridine kinase (dTTP:Uridine), EC 2.7.1.48
   dTTP + Uridine → dTDP + H+ + UMP  (cytosol)
   Genes: SO3_RS10295

22. yUMP synthetase, EC 4.2.1.70
   alpha-D-Ribose 5-phosphate + uracil ⇌ H2O + Pseudouridine 5-phosphate  (cytosol)
   Genes: (SO3_RS12610 and (SO3_RS06735 or SO3_RS04305)) or unknown genes and SO3_RS09565 and unknown gene and SO3_RS13815 and SO3_RS14680)

Genes: 1157380.3.1964_5.peg, 1157380.3.1961_1.peg, 1157380.3.1962_4.peg, 1157380.3.1417_19.peg, 1157380.3.582_9.peg, 1157380.3.1963_6.peg, 1157380.3.1958_14.peg, 1157380.3.1957_13.peg, SO3_RS10295, SO3_RS12610, SO3_RS06735, SO3_RS04305, SO3_RS09565, SO3_RS13815, SO3_RS14680